One subsystem of AGORA2 Salmonella enterica subsp enterica serovar Enteritidis str 18569, a genome-scale metabolic model of Salmonella enterica subsp enterica serovar Enteritidis str 18569, version 2.01: 8 reactions and 6 genes.

reaction | equation | compartment | EC | gene rule | PMID
N-Acetyl-D-galactosaminyl-(N-acetylneuraminyl)-D-galactosyl-D-glucosylceramide Hydrolase | N-Acetyl-D-galactosaminyl-1,4-beta-N-acetylneuraminyl-2,3-alpha-D- galactosyl-1,4-beta-D-glucosylceramide + H2O <-> N-acetylneuraminate + GA2 | cytosol | - | SEE18569_RS00295 | -
(N-Acetylneuraminyl)-D-galactosyl-D-glucosylceramide hydrolase | beta-D-Galactosyl-1,4-beta-D-glucosylceramide + N-acetylneuraminate <-> alpha-N-acetylneuraminosyl-(2->3)-beta-D-galactosyl-(1->4)-beta-D-glucosylceramide(1-) + H2O | cytosol | - | SEE18569_RS00295 | -
Sialidase, Cytosol (Neu2) | N-acetylneuraminosyl-D-galactosyl-N-acetyl-D-galactosaminyl-(N-acetylneuraminosyl)-D-galactosyl-D-glucosylceramide dianion + H2O -> N-acetylneuraminate + ganglioside GM1 | cytosol | - | SEE18569_RS00295 | -
Serine C-Palmitoyltransferase | H+ + Palmitoyl-CoA (n-C16:0CoA) + L-serine -> (2S)-1-hydroxy-3-oxooctadecan-2-aminium + CO2 + CoA | cytosol | 2.3.1.50 | WP_000149710.1 | -
S-Adenosyl-L-Methionine:Methylethanolamine Phosphate N-Methyltransferase | N-methylethanolaminium phosphate(1-) + S-Adenosyl-L-methionine <-> Phosphodimethylethanolamine + S-Adenosyl-L-homocysteine + 2 H+ | cytosol | 2.1.1.103 | WP_000138962.1 | -
S-Adenosyl-L-Methionine:Phosphodimethylethanolamine N-Methyltransferase | Phosphodimethylethanolamine + S-Adenosyl-L-methionine <-> S-Adenosyl-L-homocysteine + choline phosphate(1-) | cytosol | 2.1.1.103 | WP_000138962.1 | -
Sphingomyelin Phosphodiesterase | H2O + sphingomyelin betaine -> choline phosphate(1-) + N-acylsphingosine + H+ | cytosol | 3.1.4.12 | SEE18569_RS19940 or WP_000589390.1 | -
Sphingomyelin Synthase (Homo Sapiens) | N-acylsphingosine + Phosphatidylcholine -> diglyceride + sphingomyelin betaine | cytosol | - | WP_000458887.1 | -

Genes: SEE18569_RS00295, SEE18569_RS19940, WP_000589390.1, WP_000149710.1, WP_000458887.1, WP_000138962.1

Subsystem: Sphingolipid metabolism